ROS detoxification in Escherichia coli O157 H7 str H093800014
Subsystem of AGORA2 Escherichia coli O157 H7 str H093800014, a genome-scale metabolic model of Escherichia coli O157 H7 str H093800014, version 2.01. It holds 3 reactions and 8 genes.

- 2 H+ + 2 superoxide → Hydrogen peroxide + O2 in the cytosol. Superoxide Dismutase (EC 1.15.1.1), encoded by QZ19_RS18575 or QZ19_RS13410 or (QZ19_RS26440 or QZ19_RS13460).
- Hydrogen peroxide + Reduced thioredoxin → 2 H2O + Oxidized thioredoxin in the cytosol. hydrogen peroxide reductase (thioredoxin) (EC 1.11.1.7), encoded by QZ19_RS22965.
- 2 Hydrogen peroxide → 2 H2O + O2 in the cytosol. Hydrogen-Peroxide:Hydrogen-Peroxide Oxidoreductase Ec:1.11.1.6, encoded by QZ19_RS28800 or QZ19_RS13015 or QZ19_RS22720.

Genes: QZ19_RS18575, QZ19_RS13410, QZ19_RS26440, QZ19_RS13460, QZ19_RS22965, QZ19_RS28800, QZ19_RS13015, QZ19_RS22720